One subsystem of scoGEM, a genome-scale metabolic model of Streptomyces coelicolor A3(2): 5 reactions and 4 genes.
The model file names no subsystems; reactions are grouped by the subsystem or pathway that their identifiers have in BiGG, VMH, KEGG or MetaCyc, so a group may be only a fragment of its pathway.

1. (R)-2-Methylmalate hydro-lyase (2-methylmaleate-forming), EC 4.2.1.35
   (R)-2-Methylmalate <=> 2-Methylmaleate + H2O  (cytoplasm)
   Genes: leuC and leuD
   KEGG R03896; MetaNetX MNXR108509

2. (S)-2-Aceto-2-hydroxybutanoate:NADP+ oxidoreductase (isomerizing), EC 5.4.99.3
   (S)-2-Aceto-2-hydroxybutanoate <=> (R)-3-Hydroxy-3-methyl-2-oxopentanoate  (cytoplasm)
   Genes: SCO5514 or SCO7154
   Rhea 25407; KEGG R05069; MetaNetX MNXR100903

3. (R)-2,3-Dihydroxy-3-methylpentanoate:NADP+ oxidoreductase (isomerizing), EC 1.1.1.86
   (R)-2,3-Dihydroxy-3-methylpentanoate + NADP+ <=> (R)-3-Hydroxy-3-methyl-2-oxopentanoate + H+ + NADPH  (cytoplasm)
   Genes: SCO5514 or SCO7154
   KEGG R05068; MetaNetX MNXR100905

4. (R)-2,3-Dihydroxy-3-methylbutanoate:NADP+ oxidoreductase (isomerizing), EC 1.1.1.86
   (R)-2,3-Dihydroxy-3-methylbutanoate + NADP+ <=> 3-Hydroxy-3-methyl-2-oxobutanoic acid + H+ + NADPH  (cytoplasm)
   Genes: SCO5514 or SCO7154
   Rhea 31142; KEGG R04440; MetaNetX MNXR100904

5. (S)-2-Acetolactate methylmutase, EC 5.4.99.3
   (S)-2-Acetolactate <=> 3-Hydroxy-3-methyl-2-oxobutanoic acid  (cytoplasm)
   Genes: SCO5514 or SCO7154
   Rhea 31258; KEGG R05071; MetaNetX MNXR100906

Genes: leuC, leuD, SCO5514, SCO7154

Subsystem: Valine, leucine and isoleucine biosynthesis